EMBL GEMs Acidaminococcus intestini RyC MR95: Putative Transporters
Organism: Acidaminococcus intestini RyC MR95
3 reactions and 1 gene.
The model file names no subsystems; reactions are grouped by the subsystem or pathway that their identifiers have in BiGG, VMH, KEGG or MetaCyc, so a group may be only a fragment of its pathway.

1. D-galactarte transport via proton symport, reversible (GALCTt2r)
   D-Galactarate [extracellular space] + H+ [extracellular space] <-> D-Galactarate [cytosol] + H+ [cytosol]

2. D-glucarate transport via proton symport, reversible (GLCRt2r)
   D-Glucarate [extracellular space] + H+ [extracellular space] <-> D-Glucarate [cytosol] + H+ [cytosol]

3. 4-aminobutyrate/glutamate antiport (GLUABUTt7)
   4-Aminobutanoate [cytosol] + L-Glutamate [extracellular space] <-> L-Glutamate [cytosol] + 4-Aminobutanoate [extracellular space]
   Genes: NQ562_RS07100